valine biosynthesis in an organism or community that the file does not name
Subsystem of Oxford Tomato Core Model (cropsinsilico/ODE_FBA_Photosynthesis2021), a genome-scale metabolic model of an organism or community that the file does not name. It holds 5 reactions.

- L-Valine + 2-KETOGLUTARATE <=> 2-KETO-ISOVALERATE + L-Glutamate in the mitochondrion. BRANCHED-CHAINAMINOTRANSFERVAL-RXN:Branched-chain amino acid aminotransferase (EC 2.6.1.42), no gene assigned.
- 2-KETOGLUTARATE + L-Valine <=> 2-KETO-ISOVALERATE + L-Glutamate in the plastid. BRANCHED-CHAINAMINOTRANSFERVAL-RXN:Branched-chain amino acid aminotransferase (EC 2.6.1.42), no gene assigned.
- 2 Pyruvate + H+ => 2-ACETO-LACTATE + CARBON-DIOXIDE in the plastid. ACETOLACTSYN-RXN:Acetolactate synthase (EC 2.2.1.6), no gene assigned.
- H+ + NADPH + 2-ACETO-LACTATE => DIOH_ISOVALERATE + NADP in the plastid. ACETOLACTREDUCTOISOM-RXN:Ketol-acid reductoisomerase (EC 1.1.1.86), no gene assigned.
- DIOH_ISOVALERATE => H2O + 2-KETO-ISOVALERATE in the plastid. DIHYDROXYISOVALDEHYDRAT-RXN:Dihydroxy-acid dehydratase (EC 4.2.1.9), no gene assigned.